HS_578T (SysBioChalmers/EnzymeConstrained_humanModels): Fatty acid desaturation (even-chain)
Organism: Homo sapiens
12 reactions and 5 genes.

1. Stearoyl Coenzyme A 9-Desaturase (HMR_2281), EC 1.14.19.1
   H+ + myristoyl-CoA + NADPH + O2 -> (9E)-tetradecenoyl-CoA + 2 H2O + NADP+  (cytosol)
   Genes: SCD or SCD5

2. Stearoyl Coenzyme A 9-Desaturase (HMR_2282), EC 1.14.19.1
   H+ + myristoyl-CoA + NADPH + O2 -> (7Z)-tetradecenoyl-CoA + 2 H2O + NADP+  (cytosol)
   Genes: SCD or SCD5

3. Stearoyl Coenzyme A 9-Desaturase (HMR_2284), EC 1.14.19.1
   H+ + myristoyl-CoA + NADPH + O2 -> 5-tetradecenoyl-CoA + 2 H2O + NADP+  (cytosol)
   Genes: SCD or SCD5

4. HMR_2286, EC 1.14.19.1
   H+ + NADPH + O2 + palmitoyl-CoA -> 2 H2O + NADP+ + palmitoleoyl-CoA  (cytosol)
   Genes: SCD or SCD5

5. Stearoyl Coenzyme A 9-Desaturase (HMR_2287), EC 1.14.19.1
   H+ + NADPH + O2 + palmitoyl-CoA -> 7-hexadecenoyl-CoA + 2 H2O + NADP+  (cytosol)
   Genes: SCD or SCD5

6. Stearoyl Coenzyme A 9-Desaturase (HMR_2292), EC 1.14.19.1
   H+ + NADPH + O2 + stearoyl-CoA -> (13Z)-octadecenoyl-CoA + 2 H2O + NADP+  (cytosol)
   Genes: SCD or SCD5

7. Stearoyl Coenzyme A 9-Desaturase (HMR_2293), EC 1.14.19.1
   H+ + NADPH + O2 + stearoyl-CoA -> cis-vaccenoyl-CoA + 2 H2O + NADP+  (cytosol)
   Genes: SCD or SCD5

8. HMR_2294, EC 1.14.19.1
   H+ + NADPH + O2 + stearoyl-CoA -> 2 H2O + NADP+ + oleoyl-CoA  (cytosol)
   Genes: SCD or SCD5

9. HMR 2359 (HMR_2359), EC 1.14.19.-
   H+ + NADPH + O2 + oleoyl-CoA -> (6Z,9Z)-octadecadienoyl-CoA + 2 H2O + NADP+  (cytosol)
   Genes: FADS2 or FADS1 or FADS3

10. Stearoyl Coenzyme A 9-Desaturase (HMR_2295), EC 1.14.19.1
   H+ + NADPH + O2 + stearoyl-CoA -> (9E)-octadecenoyl-CoA + 2 H2O + NADP+  (cytosol)
   Genes: SCD or SCD5

11. Stearoyl Coenzyme A 9-Desaturase (HMR_2296), EC 1.14.19.1
   H+ + NADPH + O2 + stearoyl-CoA -> (7Z)-octadecenoyl-CoA + 2 H2O + NADP+  (cytosol)
   Genes: SCD or SCD5

12. HMR 2365 (HMR_2365), EC 1.14.19.-
   (8Z,11Z)-eicosadienoyl-CoA + H+ + NADPH + O2 -> (5Z,8Z,11Z)-eicosatrienoyl-CoA + 2 H2O + NADP+  (cytosol)
   Genes: FADS2 or FADS1 or FADS3

Genes: SCD, SCD5, FADS2, FADS1, FADS3